Reactions with no subsystem in an organism or community that the file does not name
Subsystem of TACsy reaction network (tacsy-tools/enzyme-cascade-design), a genome-scale metabolic model of an organism or community that the file does not name. It holds 248 reactions.

1. r18
   NAD+ + 3HP → NADH + H+ + p_{0,0}  (compartment)

2. r58
   NADH + H+ + p_{0,0} → NAD+ + 3HP  (compartment)

3. r33
   3HP → CO2 + H2O + p_{0,5}  (compartment)

4. r36
   3HP → H2O + PROP  (compartment)

5. r37
   H2O + PROP → 3HP  (compartment)

6. r47
   3HP → p_{0,1}  (compartment)

7. r54
   NAD+ + p_{0,1} → NADH + H+ + PYR  (compartment)

8. r20
   NADH + H+ + PYR → NAD+ + p_{0,1}  (compartment)

9. r115
   p_{0,1} → 3HP  (compartment)

10. r50
   CoA + ATP + 3HP → ADP + Pi + p_{0,7}  (compartment)

11. r56
   NAD+ + p_{0,7} → NADH + H+ + p_{0,13}  (compartment)

12. r129
   NADH + H+ + p_{0,13} → NAD+ + p_{0,7}  (compartment)

13. r83
   H2O + p_{0,7} → CoA + 3HP  (compartment)

14. r90
   NADH + H+ + p_{0,7} → NAD+ + CoA + p_{0,18}  (compartment)

15. r127
   NAD+ + p_{0,18} → NADH + H+ + p_{0,27}  (compartment)

16. r217
   NADH + H+ + p_{0,27} → NAD+ + p_{0,18}  (compartment)

17. r131
   NADH + H+ + p_{0,18} → NAD+ + p_{0,28}  (compartment)

18. r209
   NAD+ + p_{0,28} → NADH + H+ + p_{0,18}  (compartment)

19. r147
   NADH + NH3 + H+ + p_{0,18} → NAD+ + H2O + p_{0,30}  (compartment)

20. r212
   NAD+ + p_{0,30} → NADH + H+ + p_{0,20}  (compartment)

21. r135
   NADH + H+ + p_{0,20} → NAD+ + p_{0,30}  (compartment)

22. r224
   NAD+ + H2O + p_{0,30} → NADH + NH3 + H+ + p_{0,18}  (compartment)

23. r160
   Glu + p_{0,18} → 2OG + p_{0,30}  (compartment)

24. r24
   2OG + ALA → Glu + PYR  (compartment)

25. r23
   Glu + PYR → 2OG + ALA  (compartment)

26. r77
   2OG + p_{0,4} → Glu + p_{0,3}  (compartment)

27. r73
   Glu + p_{0,0} → 2OG + p_{0,9}  (compartment)

28. r78
   2OG + p_{0,9} → Glu + p_{0,0}  (compartment)

29. r74
   Glu + p_{0,2} → 2OG + p_{0,16}  (compartment)

30. r79
   2OG + p_{0,10} → Glu + p_{0,13}  (compartment)

31. r75
   Glu + p_{0,3} → 2OG + p_{0,4}  (compartment)

32. r80
   2OG + p_{0,12} → Glu + p_{0,11}  (compartment)

33. r76
   Glu + p_{0,11} → 2OG + p_{0,12}  (compartment)

34. r167
   2OG + p_{0,16} → Glu + p_{0,2}  (compartment)

35. r159
   Glu + p_{0,13} → 2OG + p_{0,10}  (compartment)

36. r168
   2OG + p_{0,20} → Glu + p_{0,27}  (compartment)

37. r161
   Glu + p_{0,19} → 2OG + p_{0,34}  (compartment)

38. r169
   2OG + p_{0,22} → Glu + p_{0,21}  (compartment)

39. r162
   Glu + p_{0,20} → 2OG + p_{0,35}  (compartment)

40. r244
   2OG + p_{0,30} → Glu + p_{0,18}  (compartment)

41. r163
   Glu + p_{0,21} → 2OG + p_{0,22}  (compartment)

42. r245
   2OG + p_{0,32} → Glu + p_{0,31}  (compartment)

43. r164
   Glu + p_{0,21} → 2OG + p_{0,36}  (compartment)

44. r246
   2OG + p_{0,34} → Glu + p_{0,19}  (compartment)

45. r165
   Glu + p_{0,22} → 2OG + p_{0,37}  (compartment)

46. r247
   2OG + p_{0,35} → Glu + p_{0,20}  (compartment)

47. r166
   Glu + p_{0,24} → 2OG + p_{0,38}  (compartment)

48. r248
   2OG + p_{0,36} → Glu + p_{0,21}  (compartment)

49. r239
   Glu + p_{0,27} → 2OG + p_{0,20}  (compartment)

50. r249
   2OG + p_{0,37} → Glu + p_{0,22}  (compartment)

51. r240
   Glu + p_{0,31} → 2OG + p_{0,32}  (compartment)

52. r250
   2OG + p_{0,37} → Glu + p_{0,36}  (compartment)

53. r241
   Glu + p_{0,36} → 2OG + p_{0,37}  (compartment)

54. r251
   2OG + p_{0,38} → Glu + p_{0,24}  (compartment)

55. r242
   Glu + p_{0,43} → 2OG + p_{0,51}  (compartment)

56. r295
   2OG + p_{0,51} → Glu + p_{0,43}  (compartment)

57. r243
   Glu + p_{0,46} → 2OG + p_{0,52}  (compartment)

58. r296
   2OG + p_{0,52} → Glu + p_{0,46}  (compartment)

59. r294
   Glu + p_{0,53} → 2OG + p_{0,59}  (compartment)

60. r322
   2OG + p_{0,59} → Glu + p_{0,53}  (compartment)

61. r320
   Glu + p_{0,60} → 2OG + p_{0,64}  (compartment)

62. r329
   2OG + p_{0,64} → Glu + p_{0,60}  (compartment)

63. r321
   Glu + p_{0,61} → 2OG + p_{0,65}  (compartment)

64. r330
   2OG + p_{0,65} → Glu + p_{0,61}  (compartment)

65. r314
   NADH + H+ + p_{0,61} → NAD+ + p_{0,63}  (compartment)

66. r326
   NAD+ + p_{0,63} → NADH + H+ + p_{0,61}  (compartment)

67. r319
   NADH + NH3 + H+ + p_{0,61} → NAD+ + H2O + p_{0,65}  (compartment)

68. r328
   NAD+ + H2O + p_{0,65} → NADH + NH3 + H+ + p_{0,61}  (compartment)

69. r324
   NAD+ + CoA + p_{0,61} → NADH + H+ + p_{0,57}  (compartment)

70. r298
   H2O + p_{0,57} → CoA + p_{0,56}  (compartment)

71. r306
   p_{0,56} → p_{0,44}  (compartment)

72. r265
   p_{0,44} → CO2 + p_{0,5} + p_{0,17}  (compartment)

73. r193
   PROP + p_{0,17} → p_{0,44}  (compartment)

74. r269
   p_{0,44} → PROP + p_{0,17}  (compartment)

75. r43
   NH3 + PROP → p_{0,9}  (compartment)

76. r65
   NAD+ + H2O + p_{0,9} → NADH + NH3 + H+ + p_{0,0}  (compartment)

77. r68
   NADH + NH3 + H+ + p_{0,0} → NAD+ + H2O + p_{0,9}  (compartment)

78. r106
   p_{0,9} → NH3 + PROP  (compartment)

79. r53
   CoA + ATP + PROP → ADP + Pi + ACRCoA  (compartment)

80. r25
   H2O + ACRCoA → CoA + PROP  (compartment)

81. r112
   PROP + p_{0,4} → p_{0,25}  (compartment)

82. r200
   p_{0,25} → PROP + p_{0,4}  (compartment)

83. r187
   PROP + p_{0,15} → p_{0,41}  (compartment)

84. r264
   p_{0,41} → CO2 + p_{0,5} + p_{0,15}  (compartment)

85. r125
   NAD+ + p_{0,15} → NADH + H+ + p_{0,3}  (compartment)

86. r62
   NADH + H+ + p_{0,3} → NAD+ + p_{0,15}  (compartment)

87. r189
   ACRCoA + p_{0,15} → p_{0,42}  (compartment)

88. r253
   H2O + p_{0,42} → CoA + p_{0,41}  (compartment)

89. r266
   p_{0,41} → PROP + p_{0,15}  (compartment)

90. r191
   p_{0,2} + p_{0,15} → p_{0,43}  (compartment)

91. r221
   NADH + H+ + p_{0,43} → NAD+ + p_{0,49}  (compartment)

92. r286
   NAD+ + p_{0,49} → NADH + H+ + p_{0,43}  (compartment)

93. r236
   NADH + NH3 + H+ + p_{0,43} → NAD+ + H2O + p_{0,51}  (compartment)

94. r290
   NAD+ + H2O + p_{0,51} → NADH + NH3 + H+ + p_{0,43}  (compartment)

95. r262
   NAD+ + CoA + p_{0,43} → NADH + H+ + p_{0,42}  (compartment)

96. r257
   NADH + H+ + p_{0,42} → NAD+ + CoA + p_{0,43}  (compartment)

97. r268
   p_{0,43} → p_{0,2} + p_{0,15}  (compartment)

98. r60
   NADH + H+ + p_{0,2} → NAD+ + p_{0,14}  (compartment)

99. r124
   NAD+ + p_{0,14} → NADH + H+ + p_{0,2}  (compartment)

100. r70
   NADH + NH3 + H+ + p_{0,2} → NAD+ + H2O + p_{0,16}  (compartment)

101. r143
   NAD+ + H2O + p_{0,16} → NADH + NH3 + H+ + p_{0,2}  (compartment)

102. r101
   NAD+ + CoA + p_{0,2} → NADH + H+ + ACRCoA  (compartment)

103. r27
   NADH + H+ + ACRCoA → NAD+ + CoA + p_{0,2}  (compartment)

104. r104
   H2O + p_{0,2} → p_{0,18}  (compartment)

105. r179
   NAD+ + CoA + p_{0,18} → NADH + H+ + p_{0,7}  (compartment)

106. r103
   p_{0,7} → H2O + ACRCoA  (compartment)

107. r39
   H2O + ACRCoA → p_{0,7}  (compartment)

108. r118
   p_{0,7} → p_{0,8}  (compartment)

109. r57
   NAD+ + p_{0,8} → NADH + H+ + p_{0,11}  (compartment)

110. r63
   NADH + H+ + p_{0,11} → NAD+ + p_{0,8}  (compartment)

111. r84
   H2O + p_{0,8} → CoA + p_{0,1}  (compartment)

112. r122
   CoA + ATP + p_{0,1} → ADP + Pi + p_{0,8}  (compartment)

113. r92
   NADH + H+ + p_{0,8} → NAD+ + CoA + p_{0,19}  (compartment)

114. r128
   NAD+ + p_{0,19} → NADH + H+ + p_{0,21}  (compartment)

115. r136
   NADH + H+ + p_{0,21} → NAD+ + p_{0,19}  (compartment)

116. r133
   NADH + H+ + p_{0,19} → NAD+ + p_{0,29}  (compartment)

117. r210
   NAD+ + p_{0,29} → NADH + H+ + p_{0,19}  (compartment)

118. r149
   NADH + NH3 + H+ + p_{0,19} → NAD+ + H2O + p_{0,34}  (compartment)

119. r216
   NAD+ + p_{0,34} → NADH + H+ + p_{0,36}  (compartment)

120. r219
   NADH + H+ + p_{0,36} → NAD+ + p_{0,34}  (compartment)

121. r226
   NAD+ + H2O + p_{0,34} → NADH + NH3 + H+ + p_{0,19}  (compartment)

122. r180
   NAD+ + CoA + p_{0,19} → NADH + H+ + p_{0,8}  (compartment)

123. r105
   p_{0,8} → H2O + ACRCoA  (compartment)

124. r41
   H2O + ACRCoA → p_{0,8}  (compartment)

125. r116
   p_{0,8} → p_{0,7}  (compartment)

126. r45
   NH3 + ACRCoA → p_{0,10}  (compartment)

127. r66
   NAD+ + H2O + p_{0,10} → NADH + NH3 + H+ + p_{0,13}  (compartment)

128. r146
   NADH + NH3 + H+ + p_{0,13} → NAD+ + H2O + p_{0,10}  (compartment)

129. r85
   H2O + p_{0,10} → CoA + p_{0,9}  (compartment)

130. r119
   p_{0,9} → ALA  (compartment)

131. r21
   NAD+ + H2O + ALA → NADH + NH3 + H+ + PYR  (compartment)

132. r22
   NADH + NH3 + H+ + PYR → NAD+ + H2O + ALA  (compartment)

133. r31
   ALA → CO2 + p_{0,4}  (compartment)

134. r64
   NAD+ + H2O + p_{0,4} → NADH + NH3 + H+ + p_{0,3}  (compartment)

135. r71
   NADH + NH3 + H+ + p_{0,3} → NAD+ + H2O + p_{0,4}  (compartment)

136. r109
   p_{0,2} + p_{0,4} → p_{0,24}  (compartment)

137. r142
   NADH + H+ + p_{0,24} → NAD+ + p_{0,33}  (compartment)

138. r215
   NAD+ + p_{0,33} → NADH + H+ + p_{0,24}  (compartment)

139. r158
   NADH + NH3 + H+ + p_{0,24} → NAD+ + H2O + p_{0,38}  (compartment)

140. r231
   NAD+ + H2O + p_{0,38} → NADH + NH3 + H+ + p_{0,24}  (compartment)

141. r184
   NAD+ + CoA + p_{0,24} → NADH + H+ + p_{0,26}  (compartment)

142. r173
   H2O + p_{0,26} → CoA + p_{0,25}  (compartment)

143. r203
   p_{0,25} → p_{0,47}  (compartment)

144. r272
   p_{0,47} → p_{0,25}  (compartment)

145. r208
   CoA + ATP + p_{0,25} → ADP + Pi + p_{0,26}  (compartment)

146. r176
   NADH + H+ + p_{0,26} → NAD+ + CoA + p_{0,24}  (compartment)

147. r199
   p_{0,24} → p_{0,2} + p_{0,4}  (compartment)

148. r110
   NH3 + p_{0,2} → p_{0,20}  (compartment)

149. r144
   NAD+ + H2O + p_{0,20} → NADH + NH3 + H+ + p_{0,27}  (compartment)

150. r232
   NADH + NH3 + H+ + p_{0,27} → NAD+ + H2O + p_{0,20}  (compartment)

151. r151
   NADH + NH3 + H+ + p_{0,20} → NAD+ + H2O + p_{0,35}  (compartment)

152. r227
   NAD+ + H2O + p_{0,35} → NADH + NH3 + H+ + p_{0,20}  (compartment)

153. r181
   NAD+ + CoA + p_{0,20} → NADH + H+ + p_{0,10}  (compartment)

154. r94
   NADH + H+ + p_{0,10} → NAD+ + CoA + p_{0,20}  (compartment)

155. r198
   p_{0,20} → NH3 + p_{0,2}  (compartment)

156. r197
   p_{0,2} + p_{0,17} → p_{0,46}  (compartment)

157. r223
   NADH + H+ + p_{0,46} → NAD+ + p_{0,50}  (compartment)

158. r287
   NAD+ + p_{0,50} → NADH + H+ + p_{0,46}  (compartment)

159. r238
   NADH + NH3 + H+ + p_{0,46} → NAD+ + H2O + p_{0,52}  (compartment)

160. r291
   NAD+ + H2O + p_{0,52} → NADH + NH3 + H+ + p_{0,46}  (compartment)

161. r263
   NAD+ + CoA + p_{0,46} → NADH + H+ + p_{0,45}  (compartment)

162. r254
   H2O + p_{0,45} → CoA + p_{0,44}  (compartment)

163. r279
   p_{0,44} → p_{0,56}  (compartment)

164. r309
   CoA + ATP + p_{0,56} → ADP + Pi + p_{0,57}  (compartment)

165. r302
   NADH + H+ + p_{0,57} → NAD+ + CoA + p_{0,61}  (compartment)

166. r307
   p_{0,57} → p_{0,45}  (compartment)

167. r258
   NADH + H+ + p_{0,45} → NAD+ + CoA + p_{0,46}  (compartment)

168. r271
   p_{0,46} → p_{0,2} + p_{0,17}  (compartment)

169. r195
   ACRCoA + p_{0,17} → p_{0,45}  (compartment)

170. r270
   p_{0,45} → ACRCoA + p_{0,17}  (compartment)

171. r114
   ACRCoA + p_{0,4} → p_{0,26}  (compartment)

172. r201
   p_{0,26} → ACRCoA + p_{0,4}  (compartment)

173. r205
   p_{0,26} → p_{0,48}  (compartment)

174. r255
   H2O + p_{0,48} → CoA + p_{0,47}  (compartment)

175. r285
   CoA + ATP + p_{0,47} → ADP + Pi + p_{0,48}  (compartment)

176. r260
   NADH + H+ + p_{0,48} → NAD+ + CoA + p_{0,53}  (compartment)

177. r289
   NADH + H+ + p_{0,53} → NAD+ + p_{0,58}  (compartment)

178. r310
   NAD+ + p_{0,58} → NADH + H+ + p_{0,53}  (compartment)

179. r293
   NADH + NH3 + H+ + p_{0,53} → NAD+ + H2O + p_{0,59}  (compartment)

180. r315
   NAD+ + H2O + p_{0,59} → NADH + NH3 + H+ + p_{0,53}  (compartment)

181. r303
   NAD+ + CoA + p_{0,53} → NADH + H+ + p_{0,48}  (compartment)

182. r273
   p_{0,48} → p_{0,26}  (compartment)

183. r206
   CoA + ATP + p_{0,17} → ADP + Pi + p_{0,6}  (compartment)

184. r82
   H2O + p_{0,6} → CoA + p_{0,17}  (compartment)

185. r88
   NADH + H+ + p_{0,6} → NAD+ + CoA + p_{0,3}  (compartment)

186. r102
   NAD+ + CoA + p_{0,3} → NADH + H+ + p_{0,6}  (compartment)

187. r281
   p_{0,45} → p_{0,57}  (compartment)

188. r284
   CoA + ATP + p_{0,44} → ADP + Pi + p_{0,45}  (compartment)

189. r107
   p_{0,10} → NH3 + ACRCoA  (compartment)

190. r120
   p_{0,10} → p_{0,12}  (compartment)

191. r67
   NAD+ + H2O + p_{0,12} → NADH + NH3 + H+ + p_{0,11}  (compartment)

192. r72
   NADH + NH3 + H+ + p_{0,11} → NAD+ + H2O + p_{0,12}  (compartment)

193. r87
   H2O + p_{0,12} → CoA + ALA  (compartment)

194. r46
   ALA → p_{0,9}  (compartment)

195. r123
   CoA + ATP + p_{0,9} → ADP + Pi + p_{0,10}  (compartment)

196. r52
   CoA + ATP + ALA → ADP + Pi + p_{0,12}  (compartment)

197. r98
   NADH + H+ + p_{0,12} → NAD+ + CoA + p_{0,22}  (compartment)

198. r140
   NADH + H+ + p_{0,22} → NAD+ + p_{0,32}  (compartment)

199. r214
   NAD+ + p_{0,32} → NADH + H+ + p_{0,22}  (compartment)

200. r145
   NAD+ + H2O + p_{0,22} → NADH + NH3 + H+ + p_{0,21}  (compartment)

201. r138
   NADH + H+ + p_{0,21} → NAD+ + p_{0,31}  (compartment)

202. r213
   NAD+ + p_{0,31} → NADH + H+ + p_{0,21}  (compartment)

203. r152
   NADH + NH3 + H+ + p_{0,21} → NAD+ + H2O + p_{0,22}  (compartment)

204. r156
   NADH + NH3 + H+ + p_{0,22} → NAD+ + H2O + p_{0,37}  (compartment)

205. r229
   NAD+ + H2O + p_{0,37} → NADH + NH3 + H+ + p_{0,22}  (compartment)

206. r183
   NAD+ + CoA + p_{0,22} → NADH + H+ + p_{0,12}  (compartment)

207. r117
   p_{0,12} → p_{0,10}  (compartment)

208. r230
   NAD+ + H2O + p_{0,37} → NADH + NH3 + H+ + p_{0,36}  (compartment)

209. r228
   NAD+ + H2O + p_{0,36} → NADH + NH3 + H+ + p_{0,21}  (compartment)

210. r154
   NADH + NH3 + H+ + p_{0,21} → NAD+ + H2O + p_{0,36}  (compartment)

211. r234
   NADH + NH3 + H+ + p_{0,36} → NAD+ + H2O + p_{0,37}  (compartment)

212. r182
   NAD+ + CoA + p_{0,21} → NADH + H+ + p_{0,11}  (compartment)

213. r86
   H2O + p_{0,11} → CoA + PYR  (compartment)

214. r29
   PYR → CO2 + p_{0,3}  (compartment)

215. r35
   NAD+ + CoA + PYR → NADH + CO2 + H+ + p_{0,6}  (compartment)

216. r49
   CoA + ATP + PYR → ADP + Pi + p_{0,11}  (compartment)

217. r96
   NADH + H+ + p_{0,11} → NAD+ + CoA + p_{0,21}  (compartment)

218. r218
   NADH + H+ + p_{0,31} → NAD+ + p_{0,29}  (compartment)

219. r211
   NAD+ + p_{0,29} → NADH + H+ + p_{0,31}  (compartment)

220. r233
   NADH + NH3 + H+ + p_{0,31} → NAD+ + H2O + p_{0,32}  (compartment)

221. r225
   NAD+ + H2O + p_{0,32} → NADH + NH3 + H+ + p_{0,31}  (compartment)

222. r261
   NAD+ + CoA + p_{0,27} → NADH + H+ + p_{0,13}  (compartment)

223. r170
   H2O + p_{0,13} → CoA + p_{0,0}  (compartment)

224. r100
   NAD+ + CoA + p_{0,0} → NADH + H+ + p_{0,23}  (compartment)

225. r172
   H2O + p_{0,23} → CoA + p_{0,39}  (compartment)

226. r282
   CoA + ATP + p_{0,39} → ADP + Pi + p_{0,23}  (compartment)

227. r175
   NADH + H+ + p_{0,23} → NAD+ + CoA + p_{0,0}  (compartment)

228. r121
   CoA + ATP + p_{0,0} → ADP + Pi + p_{0,13}  (compartment)

229. r174
   NADH + H+ + p_{0,13} → NAD+ + CoA + p_{0,27}  (compartment)

230. r178
   NAD+ + CoA + p_{0,13} → NADH + H+ + p_{0,40}  (compartment)

231. r252
   H2O + p_{0,40} → CoA + p_{0,23}  (compartment)

232. r207
   CoA + ATP + p_{0,23} → ADP + Pi + p_{0,40}  (compartment)

233. r256
   NADH + H+ + p_{0,40} → NAD+ + CoA + p_{0,13}  (compartment)

234. r185
   p_{0,18} → H2O + p_{0,2}  (compartment)

235. r267
   p_{0,42} → ACRCoA + p_{0,15}  (compartment)

236. r277
   p_{0,42} → p_{0,55}  (compartment)

237. r297
   H2O + p_{0,55} → CoA + p_{0,54}  (compartment)

238. r304
   p_{0,54} → p_{0,41}  (compartment)

239. r275
   p_{0,41} → p_{0,54}  (compartment)

240. r308
   CoA + ATP + p_{0,54} → ADP + Pi + p_{0,55}  (compartment)

241. r300
   NADH + H+ + p_{0,55} → NAD+ + CoA + p_{0,60}  (compartment)

242. r312
   NADH + H+ + p_{0,60} → NAD+ + p_{0,62}  (compartment)

243. r325
   NAD+ + p_{0,62} → NADH + H+ + p_{0,60}  (compartment)

244. r317
   NADH + NH3 + H+ + p_{0,60} → NAD+ + H2O + p_{0,64}  (compartment)

245. r327
   NAD+ + H2O + p_{0,64} → NADH + NH3 + H+ + p_{0,60}  (compartment)

246. r323
   NAD+ + CoA + p_{0,60} → NADH + H+ + p_{0,55}  (compartment)

247. r305
   p_{0,55} → p_{0,42}  (compartment)

248. r283
   CoA + ATP + p_{0,41} → ADP + Pi + p_{0,42}  (compartment)